Cysteine and methionine metabolism in Pseudomonas aeruginosa PAO1
Subsystem of Pseudomonas_aeruginosa_PAO1_SEED_model (yw595/SEED), a genome-scale metabolic model of Pseudomonas aeruginosa PAO1. It holds 21 reactions and 19 genes.
The model file names no subsystems; reactions are grouped by the subsystem or pathway that their identifiers have in BiGG, VMH, KEGG or MetaCyc, so a group may be only a fragment of its pathway.

- H2O + S-Adenosyl-homocysteine <-> Homocysteine + Adenosine in the cytosol. S-Adenosyl-L-homocysteine hydrolase (EC 3.3.1.1), encoded by sahH [PA0432].
- Homocysteine + 5-Methyltetrahydrofolate <-> L-Methionine + Tetrahydrofolate in the cytosol. 5-Methyltetrahydrofolate:L-homocysteine S-methyltransferase (EC 2.1.1.14), encoded by metH [PA1843].
- H2O + N-Formyl-L-methionine <-> Formate + L-Methionine in the cytosol. N-Formyl-L-methionine amidohydrolase (EC 3.5.1.31), encoded by PA1122.
- O2 + 1,2-dihydroxy-3-keto-5-methylthiopentene <-> Formate + CO + 3-Methylthiopropionate in the cytosol. 1,2-dihydroxy-5-(methylthio)pent-1-en-3-one:oxygen oxidoreductase (EC 1.13.11.53), encoded by PA1684.
- H2O + ATP + L-Methionine -> Phosphate + PPi + S-Adenosyl-L-methionine in the cytosol. ATP:L-methione S-adenosyltransferase (EC 2.5.1.6), encoded by metK [PA0546].
- S-Adenosyl-L-methionine + H+ -> CO2 + S-Adenosylmethioninamine in the cytosol. S-Adenosyl-L-methionine carboxy-lyase (EC 4.1.1.50), encoded by speD [PA0654].
- Putrescine + S-Adenosylmethioninamine <-> H+ + 5-Methylthioadenosine + Spermidine in the cytosol. S-Adenosylmethioninamine:putrescine 3-aminopropyltransferase (EC 2.5.1.16), encoded by speE [PA1687].
- Phosphate + H+ + 5-Methylthioadenosine <-> Adenine + methylthioribose-1-phosphate in the cytosol. 5'-Methylthioadenosine:orthophosphate (EC 2.4.2.28), encoded by PA3004.
- methylthioribose-1-phosphate <-> methylthioribulose-1-phosphate in the cytosol. 5-Methylthio-5-deoxy-D-ribose-1-phosphate ketol-isomerase (EC 5.3.1.23), encoded by PA3169.
- methylthioribulose-1-phosphate -> H2O + 2,3-diketo5-methylthio-1-phosphopentane in the cytosol. S-Methyl-5-thio-D-ribulose-1-phosphate hydro-lyase (EC 4.2.1.109), encoded by PA1683.
- H2O + 2,3-diketo5-methylthio-1-phosphopentane <-> Phosphate + 2 H+ + 1,2-dihydroxy-3-keto-5-methylthiopentene in the cytosol. 5-(Methylthio)-2,3-dioxopentyl-phosphate phosphohydrolase (EC 3.1.3.77), encoded by masA [PA1685].
- O2 + 1,2-dihydroxy-3-keto-5-methylthiopentene -> Formate + H+ + 4-methylthio 2-oxobutyrate in the cytosol. 1,2-dihydroxy-5-(methylthio)pent-1-en-3-one:oxygen oxidoreductase (EC 1.13.11.54), encoded by PA1684.
- L-Glutamate + 4-methylthio 2-oxobutyrate <-> 2-Oxoglutarate + L-Methionine in the cytosol. 2-keto-4-methylthiobutyrate transamination (EC 2.6.1.5), encoded by PA0870,PA3139.
- H2O + L-Methionine + trdox <-> L-Methionine S-oxide + trdrd in the cytosol. L-methionine:oxidized-thioredoxin S-oxidoreductase (EC 1.8.4.13), encoded by msrA [PA5018].
- Homocysteine + 5-Methyltetrahydropteroyltri-L-glutamate <-> L-Methionine + Tetrahydropteroyltri-L-glutamate in the cytosol. 5-Methyltetrahydropteroyltri-L-glutamate:L-homocysteine (EC 2.1.1.14), encoded by metE [PA1927].
- H2S + O-Succinyl-L-homoserine <-> Succinate + H+ + Homocysteine in the cytosol. O-Succinyl-L-homoserine succinate-lyase (adding cysteine) (EC 2.5.1.48), encoded by metZ [PA3107].
- Acetyl-CoA + L-Homoserine -> CoA + O-Acetyl-L-homoserine in the cytosol. Acetyl-CoA:L-homoserine O-acetyltransferase (EC 2.3.1.31), encoded by metX [PA0390].
- L-Cysteine + O-Acetyl-L-homoserine <-> Acetate + Cystathionine in the cytosol. O-Acetyl-L-homoserine succinate-lyase (adding cysteine) (EC 2.5.1.49), encoded by PA0400.
- Succinyl-CoA + L-Homoserine -> CoA + O-Succinyl-L-homoserine in the cytosol. Succinyl-CoA:L-homoserine O-succinyltransferase (EC 2.3.1.46), encoded by metX [PA0390].
- Acetyl-CoA + L-Serine -> CoA + O-Acetyl-L-serine in the cytosol. serine O-acetyltransferase (EC 2.3.1.30), encoded by cysE [PA3816].
- H2S + O-Acetyl-L-serine -> Acetate + H+ + L-Cysteine in the cytosol. O3-Acetyl-L-serine acetate-lyase (adding hydrogen sulfide) (EC 2.5.1.65), encoded by PA2709,PA2104,PA0932.

Genes: PA2709,PA2104,PA0932, speD, sahH, PA1684, masA, PA1122, metX, PA1683, metK, metH, msrA, PA3004, metE, PA3169, cysE, metZ, PA0400, speE, PA0870,PA3139